Methane metabolism - Capnocytophaga sp. oral taxon 902
KEGG pathway capo00680
Organism: Capnocytophaga sp. oral taxon 902 (Prokaryotes > Bacteria > Bacteroidota > Capnocytophaga)
Projected from a reference pathway through KEGG orthologs, so not all of it need apply to this organism.
Class: Metabolism > Energy metabolism

## Serine biosynthesis, glycerate-3P => serine (module M00020, partly present)
(1) 3-Phospho-D-glycerate => 3-Phosphonooxypyruvate. 3-Phospho-D-glycerate + NAD+ <=> 3-Phosphonooxypyruvate + NADH + H+ (R01513, EC 1.1.1.95). Catalysed by D-3-phosphoglycerate dehydrogenase / 2-oxoglutarate reductase: HW278_10580, HW278_11065.
(2) 3-Phosphonooxypyruvate => O-Phospho-L-serine. O-Phospho-L-serine + 2-Oxoglutarate <=> 3-Phosphonooxypyruvate + L-Glutamate (R04173, EC 2.6.1.52). Catalysed by phosphoserine aminotransferase: serC (HW278_11720).
(3) O-Phospho-L-serine => L-Serine. Reaction R00582. No gene is listed for this step.

## Formaldehyde assimilation, xylulose monophosphate pathway (module M00344, partly present)
(1) Formaldehyde => Glycerone. Reaction R01440. No gene is listed for this step.
(2) Glycerone => Glycerone phosphate. Reaction R01011. No gene is listed for this step.
(3) Glycerone phosphate <=> D-Fructose 1,6-bisphosphate. D-Fructose 1,6-bisphosphate <=> Glycerone phosphate + D-Glyceraldehyde 3-phosphate (R01068, EC 4.1.2.13). Catalysed by fructose-bisphosphate aldolase, class I: HW278_06775; fructose-bisphosphate aldolase, class II: fbaA (HW278_01660).
(4) D-Fructose 1,6-bisphosphate => D-Fructose 6-phosphate. D-Fructose 1,6-bisphosphate + H2O <=> D-Fructose 6-phosphate + Orthophosphate (R00762, EC 3.1.3.11). Catalysed by fructose-1,6-bisphosphatase I: fbp (HW278_07080).

## Further reactions
- Glycine => L-Serine. 5,10-Methylenetetrahydrofolate + Glycine + H2O <=> Tetrahydrofolate + L-Serine (R00945, EC 2.1.2.1). Catalysed by glycine hydroxymethyltransferase: HW278_10315.
- Hydroxypyruvate => D-Glycerate. D-Glycerate + NAD+ <=> Hydroxypyruvate + NADH + H+ (R01388, EC 1.1.1.29). Catalysed by glycerate dehydrogenase: HW278_11725.
- 2-Phospho-D-glycerate <=> Phosphoenolpyruvate. 2-Phospho-D-glycerate <=> Phosphoenolpyruvate + H2O (R00658, EC 4.2.1.11). Catalysed by enolase 1/2/3: eno (HW278_02670).
- Oxaloacetate => (S)-Malate. (S)-Malate + NAD+ <=> Oxaloacetate + NADH + H+ (R00342, EC 1.1.1.37). Catalysed by malate dehydrogenase: HW278_10730.
- Acetate <=> Acetyl phosphate. ATP + Acetate <=> ADP + Acetyl phosphate (R00315, EC 2.7.2.1). Catalysed by acetate kinase: HW278_11875.
- Acetyl phosphate <=> Acetyl-CoA. Acetyl-CoA + Orthophosphate <=> CoA + Acetyl phosphate (R00230, EC 2.3.1.8). Catalysed by phosphate acetyltransferase: pta (HW278_11880).
- (2R)-3-Sulfolactate => 3-Sulfopyruvate. (2R)-3-Sulfolactate + NAD+ <=> 3-Sulfopyruvate + NADH + H+ (R07136, EC 1.1.1.37). Catalysed by malate dehydrogenase: HW278_10730.
- D-Fructose 6-phosphate => D-Fructose 1,6-bisphosphate. ATP + D-Fructose 6-phosphate <=> ADP + D-Fructose 1,6-bisphosphate (R00756, EC 2.7.1.11). Catalysed by 6-phosphofructokinase 1: pfkA (HW278_10350).
- L-Serine => 5,10-Methylenetetrahydromethanopterin. L-Serine + 5,6,7,8-Tetrahydromethanopterin <=> 5,10-Methylenetetrahydromethanopterin + Glycine + H2O (R09099, EC 2.1.2.1). Catalysed by glycine hydroxymethyltransferase: HW278_10315.
- 2-Phospho-D-glycerate <=> 3-Phospho-D-glycerate (R01518, EC 5.4.2.11). Catalysed by 2,3-bisphosphoglycerate-dependent phosphoglycerate mutase: gpmA (HW278_00750).
